AGORA2 Staphylococcus aureus M1224: Purine synthesis
Organism: Staphylococcus aureus M1224
11 reactions and 12 genes.

1. adenylsuccinate lyase, EC 4.3.2.2
   N6-(1,2-Dicarboxyethyl)-AMP ⇌ AMP + Fumarate  (cytosol)
   Genes: WWC_RS13325

2. adenylosuccinate lyase, EC 4.3.2.2
   (S)-2-[5-Amino-1-(5-phospho-D-ribosyl)imidazole-4-carboxamido]succinate ⇌ 5-Amino-1-(5-Phospho-D-ribosyl)imidazole-4-carboxamide + Fumarate  (cytosol)
   Genes: WWC_RS13325

3. Phosphoribosylaminoimidazolecarboxamide Formyltransferase, EC 2.1.2.3
   10-Formyltetrahydrofolate + 5-Amino-1-(5-Phospho-D-ribosyl)imidazole-4-carboxamide ⇌ 5-Formamido-1-(5-phospho-D-ribosyl)imidazole-4-carboxamide + 5,6,7,8-Tetrahydrofolate  (cytosol)
   Genes: 1169269.3.935_12.peg

4. IMP Cyclohydrolase, EC 2.1.2.3, 3.5.4.10
   H2O + IMP ⇌ 5-Formamido-1-(5-phospho-D-ribosyl)imidazole-4-carboxamide  (cytosol)
   Genes: 1169269.3.935_12.peg

5. Glutamine Phosphoribosyldiphosphate Amidotransferase, EC 2.4.2.14
   L-glutamine + H2O + 5-Phospho-alpha-D-ribose 1-diphosphate → L-glutamate + Diphosphate + 5-Phospho-beta-D-ribosylamine  (cytosol)
   Genes: 1169269.3.932.peg

6. phosphoribosylglycinamide synthetase, EC 6.3.4.13
   ATP + Glycine + 5-Phospho-beta-D-ribosylamine → ADP + N1-(5-Phospho-D-ribosyl)glycinamide + H+ + phosphate  (cytosol)
   Genes: 1169269.3.936.peg

7. phosphoribosylglycinamide formyltransferase, irreversible, EC 2.1.2.2
   10-Formyltetrahydrofolate + N1-(5-Phospho-D-ribosyl)glycinamide → N2-Formyl-N1-(5-phospho-D-ribosyl)glycinamide + H+ + 5,6,7,8-Tetrahydrofolate  (cytosol)
   Genes: 1169269.3.934_3.peg

8. Phosphoribosylformylglycinamidine Synthase, EC 6.3.5.3
   ATP + N2-Formyl-N1-(5-phospho-D-ribosyl)glycinamide + L-glutamine + H2O → ADP + 2-(Formamido)-N1-(5-phospho-D-ribosyl)acetamidine + L-glutamate + H+ + phosphate  (cytosol)
   Genes: 1169269.3.929_7.peg or 1169269.3.930_6.peg or 1169269.3.931_5.peg

9. phosphoribosylaminoimidazole synthase, EC 6.3.3.1
   ATP + 2-(Formamido)-N1-(5-phospho-D-ribosyl)acetamidine → ADP + 5-amino-1-(5-phospho-D-ribosyl)imidazole + 2 H+ + phosphate  (cytosol)
   Genes: 1169269.3.933_8.peg

10. Phosphoribosylaminoimidazole carboxylase, EC 4.1.1.21
   5-amino-1-(5-phospho-D-ribosyl)imidazole + ATP + Bicarbonate → 5-amino-1-(5-phospho-D-ribosyl)imidazole-4-carboxylate + ADP + H+ + phosphate  (cytosol)
   Genes: 1169269.3.926_22.peg or 1169269.3.927_15.peg

11. phosphoribosylaminoimidazolesuccinocarboxamide synthase, EC 6.3.2.6
   5-amino-1-(5-phospho-D-ribosyl)imidazole-4-carboxylate + L-aspartate + ATP → (S)-2-[5-Amino-1-(5-phospho-D-ribosyl)imidazole-4-carboxamido]succinate + ADP + H+ + phosphate  (cytosol)
   Genes: 1169269.3.928_10.peg

Genes: WWC_RS13325, 1169269.3.935_12.peg, 1169269.3.926_22.peg, 1169269.3.927_15.peg, 1169269.3.934_3.peg, 1169269.3.932.peg, 1169269.3.936.peg, 1169269.3.933_8.peg, 1169269.3.928_10.peg, 1169269.3.929_7.peg, 1169269.3.930_6.peg, 1169269.3.931_5.peg